umbelliferone biosynthesis in an organism or community that the file does not name
Subsystem of Oscillatoria-nigro-viridis (paromita98/RECONSTRUCTION-OF-GENOME-SCALE-METABOLIC-MODEL), a genome-scale metabolic model of an organism or community that the file does not name. It holds 6 reactions and 1 gene.

reaction | equation | compartment | EC | gene rule | PMID
rxn01182_c0: 4-Coumarate:CoA ligase (AMP-forming) | ATP + CoA + 4-Coumarate → PPi + H+ + AMP + 4-Coumaroyl-CoA | cytosol | 6.2.1.12 | NC_019729_1_6432846_6430240 | -
rxn01427_c0: Caffeate:CoA ligase (AMP-forming) | ATP + CoA + Caffeate → PPi + H+ + AMP + Caffeoyl-CoA | cytosol | 6.2.1.12 | NC_019729_1_6432846_6430240 | -
rxn01571_c0: Ferulate:CoA ligase (AMP-forming) | ATP + CoA + Ferulate → PPi + H+ + AMP + Feruloyl-CoA | cytosol | 6.2.1.12 | NC_019729_1_6432846_6430240 | -
rxn01590_c0: Sinapate:CoA ligase (AMP-forming) | ATP + CoA + Sinapate → PPi + H+ + AMP + Sinapoyl-CoA | cytosol | 6.2.1.12 | NC_019729_1_6432846_6430240 | -
rxn01613_c0: trans-Cinnamate:CoA ligase (AMP-forming) | ATP + CoA + (E)-Cinnamate → PPi + H+ + AMP + Cinnamoyl-CoA | cytosol | 6.2.1.12 | NC_019729_1_6432846_6430240 | -
rxn04437_c0: 4-coumarate:CoA ligase (AMP-forming) | ATP + CoA + 5-Hydroxyferulate → PPi + AMP + 5-Hydroxyferuloyl-CoA | cytosol | 6.2.1.12 | NC_019729_1_6432846_6430240 | -